GCA_042849935.1 (dienerlab/2026_strain_course): glucosylglycerol biosynthesis
Organism: an organism or community that the file does not name
8 reactions and 6 genes.

reaction | equation | compartment | EC | gene rule | PMID
sn-Glycerol-3-phosphate:NAD+ 2-oxidoreductase | H+ + NADH + Glycerone-phosphate => NAD + Glycerol-3-phosphate | cytosol | 1.1.1.94 | BAABZL010000001_1_3135 | -
sn-Glycerol-3-phosphate:NADP+ 2-oxidoreductase | H+ + NADPH + Glycerone-phosphate => NADP + Glycerol-3-phosphate | cytosol | 1.1.1.94 | BAABZL010000001_1_3135 | -
ATP:alpha-D-glucose-1-phosphate adenylyltransferase | ATP + Glucose-1-phosphate <=> PPi + ADPglucose | cytosol | 2.7.7.27 | BAABZL010000001_1_1391 or BAABZL010000001_1_349 or BAABZL010000001_1_350 | -
alpha-D-Glucose 1-phosphate 1,6-phosphomutase | Glucose-1-phosphate <=> D-glucose-6-phosphate | cytosol | 5.4.2.2 | BAABZL010000001_1_4992 | -
D-Ribose 1,5-phosphomutase | Ribose 1-phosphate <=> ribose-5-phosphate | cytosol | 5.4.2.7 | BAABZL010000001_1_36 or BAABZL010000001_1_4992 | -
alpha-D-Hexose 1-phosphate 1,6-phosphomutase | alpha-D-Hexose 1-phosphate <=> alpha-D-Hexose 6-phosphate | cytosol | 5.4.2.2 | BAABZL010000001_1_4992 | -
alpha-D-glucose 1,6-phosphomutase | Glucose-1-phosphate <=> beta-D-Glucose 6-phosphate | cytosol | 5.4.2.2 | BAABZL010000001_1_4992 | -
D-Ribose 1,5-phosphomutase | Ribose 1-phosphate <=> alpha-D-Ribose 5-phosphate | cytosol | 5.4.2.7 | BAABZL010000001_1_36 or BAABZL010000001_1_4992 | -